skm_prot (Jeanne-Got/conquests), a genome-scale metabolic model of an organism or community that the file does not name: subsystems with one or two reactions
The model file names no subsystems; reactions are grouped by the subsystem or pathway that their identifiers have in BiGG, VMH, KEGG or MetaCyc, so a group may be only a fragment of its pathway.

Taurine and hypotaurine metabolism
- L-cysteine + dioxygen -> 3-sulfino-L-alanine(1-) + 2 H+ in the cytoplasm. cysteine oxidase (EC 1.13.11.20), encoded by HGNC:1795.
- 2 3-sulfino-L-alanine(1-) + 2 H+ + dioxygen -> 2 L-cysteate(1-) in the cytoplasm. cysteinesulfinic acid oxidase, no gene assigned.

Murein Recycling
- aldehydo-N-acetyl-D-glucosamine + ATP(4-) -> N-acetyl-D-glucosamine 6-phosphate(2-) + ADP(3-) + H+ in the cytoplasm. N-acetylglucosamine kinase (EC 2.7.1.59), encoded by HGNC:17174.

Aminosugars metabolism
- N-acetyl-D-glucosamine 6-phosphate(2-) <-> 2-acetamido-2-deoxy-D-glucopyranose 1-phosphate in the cytoplasm. phosphoacetylglucosamine mutase (EC 5.4.2.3), encoded by HGNC:8907.
- UDP-N-acetyl-alpha-D-glucosamine(2-) <-> UDP-N-acetyl-D-galactosamine(2-) in the cytoplasm. UDP-N-acetylglucosamine 4-epimerase (EC 5.1.3.2, 5.1.3.7), encoded by HGNC:4116.

Vitamin B2 metabolism
- FMN(3-) + H2O -> phosphate + riboflavin in the cytoplasm. acid phosphatase (FMN), encoded by HGNC:122 or HGNC:124 or HGNC:125 or HGNC:29609.

Heme Degradation
- 5 H+ + 3 NADPH(4-) + 3 dioxygen + ferroheme b -> biliverdin(2-) + carbon monoxide + iron(2+) + 3 H2O + 3 NADP(3-) in the cytoplasm. Heme oxygenase 1 (EC 1.14.99.3), encoded by HGNC:5013 or HGNC:5014.
- biliverdin(2-) + H+ + NADPH(4-) -> bilirubin(2-) + NADP(3-) in the cytoplasm. Nad(p)h biliverdin reductase (EC 1.3.1.24), encoded by HGNC:1062 or HGNC:1063.

Nucleotide Metabolism
- ATP(4-) + ammonium + UTP(4-) -> ADP(3-) + CTP(4-) + 2 H+ + phosphate in the cytoplasm. CTP synthase (NH3) (EC 6.3.4.2), encoded by HGNC:2519 or HGNC:2520.

Polyprenyl Metabolism
- 2-trans,6-trans-farnesyl diphosphate(3-) + 7 isopentenyl diphosphate(3-) -> all trans Decaprenyl diphosphate + 7 diphosphate(3-) in the cytoplasm. decaprenyl synthase (EC 2.5.1.91), no gene assigned.

Riboflavin metabolism
- FAD + H2O -> AMP(2-) + FMN(3-) + 2 H+ in the cytoplasm. FAD diphosphatase (EC 3.6.1.18, 3.6.1.9), encoded by HGNC:3356 or HGNC:3358.

Methane metabolism
- formate + NAD(1-) -> CO2 + NADH(2-) in the cytoplasm. formate dehydrogenase (EC 1.2.1.2), encoded by HGNC:3978.

Glyoxylate Metabolism
- glyoxylate + H+ + NADPH(4-) -> glycolate + NADP(3-) in the cytoplasm. Glycolate dehydrogenase (NADP) (EC 1.1.1.79), encoded by HGNC:4570.

Nitrogen metabolism
- CO2 + H2O <-> H+ + hydrogencarbonate in the cytoplasm. carboxylic acid dissociation, encoded by HGNC:1368 or HGNC:1371 or HGNC:1372 or HGNC:1373 or HGNC:1374 or HGNC:1375 or HGNC:1380 or HGNC:1381 or HGNC:1383 or HGNC:14914.

C5-Branched dibasic acid metabolism
- coenzyme A(4-) + GTP(4-) + itaconate(2-) <-> GDP(3-) + itaconyl-CoA(5-) + phosphate in the mitochondrion. Itaconate--CoA ligase (GDP-forming), mitochondrial (EC 6.2.1.4), encoded by HGNC:11449 and HGNC:11450.
- ATP(4-) + coenzyme A(4-) + itaconate(2-) <-> ADP(3-) + itaconyl-CoA(5-) + phosphate in the mitochondrion. Itaconate--CoA ligase (ADP-forming), mitochondrial (EC 6.2.1.5), encoded by HGNC:11448 and HGNC:11449.

Methionine Metabolism
- 5-methyltetrahydrofolate(2-) + L-homocysteine -> H+ + L-methionine + (6S)-5,6,7,8-tetrahydrofolate(2-) in the cytoplasm. methionine synthase (EC 2.1.1.13), encoded by HGNC:7468.
- ATP(4-) + H2O + L-methionine -> S-adenosyl-L-methionine + phosphate + diphosphate(3-) in the cytoplasm. methionine adenosyltransferase (EC 2.5.1.6), encoded by HGNC:6903 or (HGNC:6904 and HGNC:6905).

Anaplerotic Reactions
- H2O + diphosphate(3-) -> H+ + 2 phosphate in the cytoplasm. inorganic diphosphatase (EC 3.6.1.1), encoded by HGNC:30042 or HGNC:9226.

CoA Biosynthesis
- (R)-4'-phosphonatopantothenate(3-) + ATP(4-) + L-cysteine -> N-[(R)-4-phosphonatopantothenoyl]-L-cysteinate(3-) + AMP(2-) + H+ + diphosphate(3-) in the cytoplasm. phosphopantothenate-cysteine ligase (EC 6.3.2, 6.3.2.5), encoded by HGNC:25686.

Redox Metabolism
- hydrogen peroxide + methanol -> formaldehyde + 2 H2O in the cytoplasm. Peroxidase (multiple substrates) (EC 1.11.1.21, 1.11.1.6, 1.11.1.7), encoded by HGNC:16753 or HGNC:3423.

Vitamin D
- cholesta-5,7-dien-3beta-ol <-> Previtamin D3 in the cytoplasm. Previtamin D3 formation, no gene assigned.
- Previtamin D3 <-> calciol in the cytoplasm. Vitamin D3 formation, no gene assigned.

CoA Catabolism
- N-[(R)-pantothenoyl]-L-cysteinate + ATP(4-) <-> N-[(R)-4-phosphonatopantothenoyl]-L-cysteinate(3-) + ADP(3-) + H+ in the cytoplasm. ATP:pantothenate 4-phosphotransferase Pantothenate and CoA biosynthesis EC:2.7.1.33, encoded by HGNC:15894 or HGNC:19365 or HGNC:19366 or HGNC:8598.
- N-[(R)-pantothenoyl]-L-cysteinate + ATP(4-) <-> N-[(R)-4-phosphonatopantothenoyl]-L-cysteinate(3-) + ADP(3-) + H+ in the mitochondrion. ATP:pantothenate 4-phosphotransferase Pantothenate and CoA biosynthesis EC:2.7.1.33, encoded by HGNC:15894 or HGNC:19365 or HGNC:19366 or HGNC:8598.

Glycosphingolipid metabolism
- N-acylsphingosine + UDP-D-galactose(2-) -> N-acyl-beta-D-galactosylsphingosine + H+ + UDP(3-) in the cytoplasm. RE2677, no gene assigned.
- D-glucosyl-N-acylsphingosine + UDP-D-galactose(2-) -> beta-D-galactosyl-(1->4)-beta-D-glucosyl-(1<->1)-N-acylsphingosine + H+ + UDP(3-) in the cytoplasm. RE2680, no gene assigned.

LINOLEATE METABOLISM
- vernolic acid + H2O <-> 12,13-hydroxyoctadec-9(Z)-enoate in the endoplasmic reticulum. RE3258, encoded by HGNC:3401.
- 9(10)-EpOME + H2O <-> 9,10-hydroxyoctadec-12(Z)-enoate in the endoplasmic reticulum. RE3259 (EC 3.3.2.-), encoded by HGNC:3401.

Alternate Carbon and Nitrogen source, Dipeptide Metabolism
- H2O + Leucylleucine <-> 2 L-leucine in the cytoplasm. hydrolysis of Leucylleucine in the small intestine for cellular uptake (EC 3.4.13), encoded by HGNC:18449.

Porphyrin and chlorophyll metabolism
- 4 iron(2+) + 4 H+ + dioxygen -> 4 iron(3+) + 2 H2O in the cytoplasm. ferroxidase (EC 1.16.3.1), encoded by HGNC:4866.

Transport, Glycosomal
- phosphate [cytoplasm] <-> phosphate [peroxisome]. Phosphate transporter, peroxisome, no gene assigned.

D-Alanine metabolism
- H+ [cytoplasm] + pyruvate [cytoplasm] <-> H+ [peroxisome] + pyruvate [peroxisome]. pyruvate peroxisomal transport via proton symport, encoded by HGNC:10922 or HGNC:10928.

Secondary transporters
- L-aspartate(1-) [extracellular space] + sodium(1+) [extracellular space] -> L-aspartate(1-) [cytoplasm] + sodium(1+) [cytoplasm]. Major Facilitator(MFS) TCDB:2.A.18.6.3, no gene assigned.

Transport of unknown mechanism
- biotinate [cytoplasm] -> biotinate [extracellular space]. release of biotin across the basolatral membrane, no gene assigned.

Transport, mitochondria
- dGTP [cytoplasm] -> dGTP [mitochondrion]. transport of dGTP into mitochondria, no gene assigned.
- isocitrate(3-) [mitochondrion] + (S)-malate(2-) [cytoplasm] <-> isocitrate(3-) [cytoplasm] + (S)-malate(2-) [mitochondrion]. Dicarboxylate/tricarboxylate carrier (mal:icit), mitochondrial, no gene assigned.